Inositol phosphate metabolism in Staphylococcus aureus M1037
Subsystem of AGORA2 Staphylococcus aureus M1037, a genome-scale metabolic model of Staphylococcus aureus M1037, version 2.01. It holds 3 reactions and 1 gene.

- Water + 1D-myo-inositol 1-phosphate(2-) -> myo-inositol + hydrogenphosphate in the cytosol. Myo-Inositol 1-Phosphatase (EC 3.1.3.25), encoded by U5A_RS08985.
- Water + 1D-myo-inositol 3-phosphate(2-) -> myo-inositol + hydrogenphosphate in the cytosol. Myo-Inositol 3-Phosphatase (EC 3.1.3.25), encoded by U5A_RS08985.
- Water + 1D-myo-inositol 4-phosphate(2-) -> myo-inositol + hydrogenphosphate in the cytosol. Myo-Inositol 4-Phosphatase (EC 3.1.3.25), encoded by U5A_RS08985.